One subsystem of AGORA2 Lachnoclostridium nov ERR2230151, a genome-scale metabolic model of Lachnoclostridium nov ERR2230151, version 2.01: 4 reactions and 7 genes.
Reactions are grouped by the subsystem they have in other AGORA2 strains.

- H+ + Oxaloacetate → CO2 + Pyruvate in the cytoplasm. Oxaloacetate Decarboxylase (EC 1.1.1.38, 1.1.1.40, 4.1.1.-, 4.1.1.3), encoded by ERR2230151.contigs.RAST.CDS.4024 or ERR2230151.contigs.RAST.CDS.4033 or ERR2230151.contigs.RAST.CDS.499.
- ATP + D-glycerate → 3-Phospho-D-glycerate + ADP + H+ in the cytoplasm. ATP:(R)-Glycerate 3-Phosphotransferase Ec:2.7.1.31, encoded by ERR2230151.contigs.RAST.CDS.104 or ERR2230151.contigs.RAST.CDS.1681 or ERR2230151.contigs.RAST.CDS.3135.
- Isocitrate + NADP+ ⇌ oxalatosuccinate(3-) + H+ + NADPH in the cytoplasm. Isocitrate:NADP+ Oxidoreductase (Decarboxylating) Ec:1.1.1.42, encoded by ERR2230151.contigs.RAST.CDS.1112.
- oxalatosuccinate(3-) + H+ → 2-Oxoglutarate + CO2 in the cytoplasm. Oxalosuccinate:NADP+ Oxidoreductase (Decarboxylating) Ec:1.1.1.42, encoded by ERR2230151.contigs.RAST.CDS.1112.

Subsystem: Unassigned